Cysteine and methionine metabolism in Arabidopsis thaliana
Subsystem of pcm.v1 (emilpaulitz/PCM), a genome-scale metabolic model of Arabidopsis thaliana. It holds 4 reactions and 4 genes.

1. CTH synthase, EC 2.5.1.48
   Cysteine + O-Phosphohomoserine → Orthophosphate + Cystathionine  (chloroplast)
   Genes: MTO1 [At3g01120]

2. O-acetyl-L-homoserine succinate-lyase (adding cysteine)
   Cysteine + O-Acetyl-L-homoserine → Acetate + H+, proton + Cystathionine  (chloroplast)
   Note: Imported from aragem model, gpr from Uniprot

3. L-cysteine:2-oxoglutarate aminotransferase
   alpha-Ketoglutarate, 2-Oxoglutarate + H+, proton + Cysteine ⇌ Glutamate + Mercaptopyruvate  (chloroplast)
   Genes: AAT [At2g22250] or ASP5 [At4g31990] or ASP3 [At5g11520]

4. 3-mercaptopyruvate:sulfide sulfurtransferase
   Mercaptopyruvate + Thioredoxin → Pyruvate + 2 H+, proton + Hydrosulfide + Thioredoxin disulfide  (chloroplast)
   Note: Evidence and GPR from Uniprot or BRENDA